One subsystem of OptFlux repository model iJR904, a genome-scale metabolic model of Escherichia coli str. K-12 substr. MG1655: 7 reactions and 8 genes.

reaction | equation | compartment | EC | gene rule | PMID
Isocitrate lyase | Isocitrate -> Glyoxylate + Succinate | cytosol | 4.1.3.1 | aceA | -
malate synthase | Acetyl-CoA + Glyoxylate + H2O -> CoA + H+ + L-Malate | cytosol | 4.1.3.2 | (aceB) or (glcB) | -
malic enzyme (NAD) | L-Malate + NAD+ -> CO2 + NADH + Pyruvate | cytosol | 1.1.1.38 | maeA | -
malic enzyme (NADP) | L-Malate + NADP+ -> CO2 + NADPH + Pyruvate | cytosol | 1.1.1.40 | maeB | -
inorganic diphosphatase | H2O + Diphosphate -> H+ + 2 Phosphate | cytosol | 3.6.1.1 | ppa | -
phosphoenolpyruvate carboxylase | CO2 + H2O + Phosphoenolpyruvate -> H+ + Oxaloacetate + Phosphate | cytosol | 4.1.1.31 | ppc | -
phosphoenolpyruvate carboxykinase | ATP + Oxaloacetate -> ADP + CO2 + Phosphoenolpyruvate | cytosol | 4.1.1.49 | pck | -

Genes: aceA, aceB, glcB, maeA, maeB, ppa, ppc, pck

Subsystem: Anaplerotic reactions